AGORA2 Helicobacter pylori HLJHP271: Reactions with no subsystem
Organism: Helicobacter pylori HLJHP271
1 reaction.

reaction | equation | compartment | EC | gene rule | PMID
bio1 | 0.0030965 10-Formyltetrahydrofolate + 0.0030965 2-Demethylmenaquinone 8 + 0.0030965 5-Methyltetrahydrofolate + 0.0030965 acyl carrier protein + 0.025011 Peptidoglycan polymer (n subunits) + 0.0030965 Adenosylcobalamin + 0.42793 L-alanine + 0.0030965 S-Adenosyl-L-methionine + 0.2467 L-arginine + 0.20083 L-asparagine + 0.20083 L-aspartate + 40.1102 ATP + 0.0030965 calcium(2+) + 0.0030965 Chloride + 0.010648 cardiolipin (tetraoctadecanoyl, n-C18:0) + 0.010648 cardiolipin (14-methyl-hexadecanoyl, anteiso-C17) + 0.010648 cardiolipin (15-methyl-hexadecanoyl, iso-C17) + 0.0030965 Coenzyme A + 0.0030965 Co2+ + 0.025011 core oligosaccharide lipid A + 0.084104 CTP + 0.0030965 Cu2+ + 0.076147 L-cysteine + 0.019419 dATP + 0.012626 dCTP + 0.012626 dGTP + DNA replication + 0.02504 dTDP-L-rhamnose + 0.019419 dTTP + 0.0030965 Flavin adenine dinucleotide oxidized + 0.0030965 Fe2+ + 0.0030965 Fe3+ + 0.21909 L-glutamine + 0.21909 L-glutamate + 0.50987 Glycine + 0.0030965 Reduced glutathione + 0.13541 GTP + 35.5403 Water + 0.079264 L-histidine + 0.2418 L-isoleucine + 0.0030965 potassium + 0.02504 KDO(2)-lipid IV(A) with laurate + 0.37539 L-leucine + 0.28544 L-lysine + 0.1278 L-methionine + 0.0030965 magnesium + 0.0030965 Mn2+ + 0.0030965 Menaquinone 8 + 0.0030965 Nicotinamide adenine dinucleotide + 0.0030965 Nicotinamide adenine dinucleotide phosphate + 0.010648 phosphatidylethanolamine (dioctadecanoyl, n-C18:0) + 0.010648 Phosphatidylethanolamine (14-methyl-hexadecanoyl, anteiso-C17) + 0.010648 Phosphatidylethanolamine (15-methyl-hexadecanoyl, iso-C17) + 0.010648 Phosphatidylglycerol (dioctadecanoyl, n-C18:0) + 0.010648 Phosphatidylglycerol (14-methyl-hexadecanoyl, anteiso-C17) + 0.010648 Phosphatidylglycerol (15-methyl-hexadecanoyl, iso-C17) + 0.15452 L-phenylalanine + 0.0030965 Protoheme + 0.18435 L-proline + Protein biosynthesis + 0.0030965 Putrescine + 0.0030965 Pyridoxal 5-phosphate + 0.0030965 Ubiquinone-8 + 0.0030965 Riboflavin + RNA transcription + 0.17946 L-serine + 0.0030965 Siroheme + 0.0030965 sulfate + 0.0030965 Spermidine + 0.0030965 5,6,7,8-Tetrahydrofolate + 0.0030965 Thiamine diphosphate + 0.21107 L-threonine + 0.047202 L-tryptophan + 0.12068 L-tyrosine + 0.025011 Undecaprenyl diphosphate + 0.090832 UTP + 0.35223 L-valine + 0.0030965 Zinc → 0.025011 Peptidoglycan polymer (n-1 subunits) + 40 ADP + 0.0030965 apoprotein + Produced biomass + 0.0030965 Cobinamide + 0.0030965 5,6-Dimethylbenzimidazole + 40 proton + 39.9969 hydrogenphosphate + 0.48461 Diphosphate | cytoplasm | - | - | -